A KEGG organism pathway
Organism: Amycolatopsis sp. EV170708-02-1 (Prokaryotes > Bacteria > Actinomycetota > Amycolatopsis)
Derived from the reference map by orthology, which does not show that the pathway is active here.

[Reactions]
  L-Tyrosine <=> 3-(4-Hydroxyphenyl)pyruvate. L-Tyrosine + 2-Oxoglutarate <=> 3-(4-Hydroxyphenyl)pyruvate + L-Glutamate (R00734, EC 2.6.1.1, 2.6.1.9). Catalysed by aspartate aminotransferase: MJQ72_38410; histidinol-phosphate aminotransferase: MJQ72_00485, MJQ72_27630, cobC (MJQ72_32620), hisC (MJQ72_40305).
  3-(4-Hydroxyphenyl)pyruvate => Homogentisate. 3-(4-Hydroxyphenyl)pyruvate + Oxygen <=> Homogentisate + CO2 (R02521, EC 1.13.11.27). Catalysed by 4-hydroxyphenylpyruvate dioxygenase: hppD (MJQ72_15040).
  Homogentisate => 4-Maleylacetoacetate. Homogentisate + Oxygen <=> 4-Maleylacetoacetate (R02519, EC 1.13.11.5). Catalysed by homogentisate 1,2-dioxygenase: MJQ72_41035.
  2-Hydroxy-5-carboxymethylmuconate semialdehyde <=> 5-Carboxymethyl-2-hydroxymuconate. 2-Hydroxy-5-carboxymethylmuconate semialdehyde + NAD+ + H2O <=> 5-Carboxymethyl-2-hydroxymuconate + NADH + H+ (R04418, EC 1.2.1.60). Catalysed by 5-carboxymethyl-2-hydroxymuconic-semialdehyde dehydrogenase: hpaE (MJQ72_06625).
  3,4-Dihydroxy-L-phenylalanine => Dopamine. 3,4-Dihydroxy-L-phenylalanine <=> Dopamine + CO2 (R02080, EC 4.1.1.28). Catalysed by aromatic-L-amino-acid/L-tryptophan decarboxylase: MJQ72_25295.
  L-Tyrosine <=> Phenol. L-Tyrosine + H2O <=> Phenol + Pyruvate + Ammonia (R00728, EC 4.1.99.2). Catalysed by tyrosine phenol-lyase: MJQ72_00660.
  L-Tyrosine => Tyramine. L-Tyrosine <=> Tyramine + CO2 (R00736, EC 4.1.1.28). Catalysed by aromatic-L-amino-acid/L-tryptophan decarboxylase: MJQ72_25295.
  Tyramine => 4-Hydroxyphenylacetaldehyde. Tyramine + H2O + Oxygen <=> 4-Hydroxyphenylacetaldehyde + Ammonia + Hydrogen peroxide (R02382, EC 1.4.3.21, 1.4.3.4). Catalysed by monoamine oxidase: MJQ72_00155; primary-amine oxidase: MJQ72_10360.
  2,5-Dihydroxybenzoate => Maleylpyruvate. 2,5-Dihydroxybenzoate + Oxygen <=> Maleylpyruvate (R02656, EC 1.13.11.4). Catalysed by gentisate 1,2-dioxygenase: MJQ72_25300.
  Maleylpyruvate <=> 3-Fumarylpyruvate (R03868, EC 5.2.1.4). Catalysed by maleylpyruvate isomerase: MJQ72_37710.
  4-Hydroxyphenylacetate => 3,4-Dihydroxyphenylacetate. 4-Hydroxyphenylacetate + Oxygen + NADH + H+ <=> 3,4-Dihydroxyphenylacetate + NAD+ + H2O (R02698, EC 1.14.14.9). Catalysed by 4-hydroxyphenylacetate 3-monooxygenase: MJQ72_02235, hpaB (MJQ72_06655); flavin reductase (NADH): MJQ72_07045.
  2-Hydroxyhepta-2,4-dienedioate => 2,4-Dihydroxyhept-2-enedioate. 2-Hydroxyhepta-2,4-dienedioate + H2O <=> 2,4-Dihydroxyhept-2-enedioate (R06897, EC 4.2.1.-). Catalysed by 2-oxo-hept-3-ene-1,7-dioate hydratase: hpaH (MJQ72_06615).
  2,4-Dihydroxyhept-2-enedioate => Succinate semialdehyde. Succinate semialdehyde + Pyruvate <=> 2,4-Dihydroxyhept-2-enedioate (R01647, EC 4.1.2.52). Catalysed by 4-hydroxy-2-oxoheptanedioate aldolase: MJQ72_06610.
  Succinate semialdehyde => Succinate. Succinate semialdehyde + NAD+ + H2O <=> Succinate + NADH + H+ (R00713, EC 1.2.1.16). Catalysed by succinate-semialdehyde dehydrogenase / glutarate-semialdehyde dehydrogenase: MJQ72_00045, MJQ72_04655, MJQ72_16095, MJQ72_26420.
  Succinate semialdehyde => Succinate. Succinate semialdehyde + NADP+ + H2O <=> Succinate + NADPH + H+ (R00714, EC 1.2.1.16, 1.2.1.79). Catalysed by succinate-semialdehyde dehydrogenase / glutarate-semialdehyde dehydrogenase: MJQ72_00045, MJQ72_04655, MJQ72_16095, MJQ72_26420.
  2-Oxohept-3-enedioate => 2,4-Dihydroxyhept-2-enedioate. 2-Oxohept-3-enedioate + H2O <=> 2,4-Dihydroxyhept-2-enedioate (R04132, EC 4.2.1.-). Catalysed by 2-oxo-hept-3-ene-1,7-dioate hydratase: hpaH.
  Dopamine => 3,4-Dihydroxyphenylacetaldehyde. Dopamine + H2O + Oxygen <=> 3,4-Dihydroxyphenylacetaldehyde + Ammonia + Hydrogen peroxide (R04300, EC 1.4.3.21, 1.4.3.4). Catalysed by monoamine oxidase: MJQ72_00155; primary-amine oxidase: MJQ72_10360.
  3-Methoxytyramine => 3-Methoxy-4-hydroxyphenylacetaldehyde. 3-Methoxytyramine + H2O + Oxygen <=> 3-Methoxy-4-hydroxyphenylacetaldehyde + Hydrogen peroxide + Ammonia (R04890, EC 1.4.3.4). Catalysed by monoamine oxidase: MJQ72_00155.
  L-Noradrenaline => 3,4-Dihydroxymandelaldehyde. L-Noradrenaline + H2O + Oxygen <=> 3,4-Dihydroxymandelaldehyde + Ammonia + Hydrogen peroxide (R02532, EC 1.4.3.4). Catalysed by monoamine oxidase: MJQ72_00155.
  L-Normetanephrine => 3-Methoxy-4-hydroxyphenylglycolaldehyde. L-Normetanephrine + H2O + Oxygen <=> 3-Methoxy-4-hydroxyphenylglycolaldehyde + Ammonia + Hydrogen peroxide (R04893, EC 1.4.3.4). Catalysed by monoamine oxidase: MJQ72_00155.
  L-Adrenaline => 3,4-Dihydroxymandelaldehyde. L-Adrenaline + H2O + Oxygen <=> 3,4-Dihydroxymandelaldehyde + Methylamine + Hydrogen peroxide (R02919, EC 1.4.3.4). Catalysed by monoamine oxidase: MJQ72_00155.
  L-Metanephrine => 3-Methoxy-4-hydroxyphenylglycolaldehyde. L-Metanephrine + H2O + Oxygen <=> 3-Methoxy-4-hydroxyphenylglycolaldehyde + Hydrogen peroxide + Methylamine (R04894, EC 1.4.3.4). Catalysed by monoamine oxidase: MJQ72_00155.
  3-Hydroxyphenylacetate => 3,4-Dihydroxyphenylacetate. 3-Hydroxyphenylacetate + Oxygen + NADH + H+ <=> 3,4-Dihydroxyphenylacetate + NAD+ + H2O (R03299, EC 1.14.14.9). Catalysed by 4-hydroxyphenylacetate 3-monooxygenase: MJQ72_02235, hpaB; flavin reductase (NADH): MJQ72_07045.
  3,4-Dihydroxyphenylethyleneglycol <=> 3,4-Dihydroxymandelaldehyde. 3,4-Dihydroxyphenylethyleneglycol + NAD+ <=> 3,4-Dihydroxymandelaldehyde + NADH + H+ (R04880, EC 1.1.1.1). Catalysed by alcohol dehydrogenase, propanol-preferring: MJQ72_13825, MJQ72_21670.

This pathway is Tyrosine metabolism - Amycolatopsis sp. EV170708-02-1.
KEGG pathway amye00350
Class: Metabolism > Amino acid metabolism
